reduced_model_S20 (LewisLabUCSD/iCHO3K): genome-scale metabolic model of an organism or community that the file does not name
File reduced_model_S20.mat in the GitHub repository LewisLabUCSD/iCHO3K.

The model has 5052 reactions, 3440 metabolites and 2386 genes. Metabolites by compartment: cytosol 1163, mitochondrion 702, endoplasmic reticulum 414, peroxisome 355, extracellular space 355, lysosome 227, Golgi apparatus 154, nucleus 69, mitochondrial intermembrane space 1.

Subsystems (reactions, genes):
- FATTY ACID METABOLISM: 1302, 129
- TRANSPORT, EXTRACELLULAR: 885, 192
- TRANSPORT, MITOCHONDRIAL: 296, 72
- CHOLESTEROL METABOLISM: 190, 34
- EXTRACELLULAR EXCHANGE: 183, 0
- NUCLEOTIDE METABOLISM: 170, 138
- TRANSPORT, ENDOPLASMIC RETICULAR: 124, 35
- UNASSIGNED: 108, 509
- EXCHANGE/DEMAND/SINK: 101, 34
- BILE ACID SYNTHESIS: 80, 48
- GLYCEROPHOSPHOLIPID METABOLISM: 78, 116
- KERATAN SULFATE METABOLISM: 75, 12
- TRANSPORT, LYSOSOMAL: 70, 36
- SPHINGOLIPID METABOLISM: 65, 110
- TRANSPORT, PEROXISOMAL: 61, 28
- INOSITOL PHOSPHATE METABOLISM: 47, 99
- TRANSPORT, GOLGI APPARATUS: 45, 39
- CHONDROITIN SULFATE DEGRADATION: 44, 13
- CHONDROITIN SYNTHESIS: 44, 40
- FOLATE METABOLISM: 42, 12
- EICOSANOID METABOLISM: 39, 42
- GLYCOLYSIS/GLUCONEOGENESIS: 38, 83
- GLYCOSPHINGOLIPID METABOLISM: 38, 57
- TRANSPORT, NUCLEAR: 38, 3
- PURINE METABOLISM: 37, 33
- TYROSINE METABOLISM: 36, 41
- PENTOSE PHOSPHATE PATHWAY: 33, 30
- PYRIMIDINE METABOLISM: 33, 32
- N-GLYCAN METABOLISM: 30, 30
- TRYPTOPHAN METABOLISM: 30, 48
- ARGININE AND PROLINE METABOLISM: 29, 26
- VALINE, LEUCINE, AND ISOLEUCINE METABOLISM: 28, 37
- HEPARAN SULFATE DEGRADATION: 27, 8
- AMINOSUGAR METABOLISM: 25, 26
- NAD METABOLISM: 25, 48
- PHOSPHATIDYLINOSITOL PHOSPHATE METABOLISM: 24, 27
- O-GLYCAN SYNTHESIS: 23, 60
- UREA CYCLE: 22, 29
- KERATAN SULFATE SYNTHESIS: 22, 22
- STEROID METABOLISM: 22, 26
- FRUCTOSE AND MANNOSE METABOLISM: 21, 29
- PYRUVATE METABOLISM: 21, 32
- UBIQUINONE AND OTHER TERPENOID-QUINONE SYNTHESIS: 20, 7
- LYSINE METABOLISM: 20, 44
- GLYCINE, SERINE, ALANINE AND THREONINE METABOLISM: 19, 24
- COA METABOLISM: 19, 13
- CITRIC ACID CYCLE: 18, 22
- ANDROGEN AND ESTROGEN SYNTHESIS AND METABOLISM: 18, 32
- METHIONINE AND CYSTEINE METABOLISM: 17, 19
- VITAMIN A METABOLISM: 14, 27
- TETRAHYDROBIOPTERIN METABOLISM: 14, 6
- GALACTOSE METABOLISM: 14, 21
- PORPHYRIN METABOLISM: 13, 14
- GLUTATHIONE METABOLISM: 12, 15
- GLYOXYLATE AND DICARBOXYLATE METABOLISM: 12, 30
- ARACHIDONIC ACID METABOLISM: 12, 16
- PHENYLALANINE METABOLISM: 10, 30
- VITAMIN B6 METABOLISM: 10, 5
- ALANINE AND ASPARTATE METABOLISM: 9, 9
- BETA-ALANINE METABOLISM: 9, 23
- GLUTAMATE METABOLISM: 9, 13
- BLOOD GROUP SYNTHESIS: 9, 12
- PROPANOATE METABOLISM: 9, 17
- STARCH AND SUCROSE METABOLISM: 7, 8
- GLYCEROLIPID METABOLISM: 7, 20
- INTRACELLULAR DEMAND: 7, 0
- BIOMASS: 6, 97
- GLYCOSYLPHOSPHATIDYLINOSITOL-ANCHOR BIOSYNTHESIS: 6, 6
- C5-BRANCHED DIBASIC ACID METABOLISM: 6, 4
- SQUALENE AND CHOLESTEROL SYNTHESIS: 5, 5
- PROTEIN ASSEMBLY: 5, 18
- HYALURONAN METABOLISM: 5, 9
- OXIDATIVE PHOSPHORYLATION: 4, 43
- BUTANOATE METABOLISM: 4, 9
- SELENOAMINO ACID METABOLISM: 4, 3
- HISTIDINE METABOLISM: 3, 2
- PROTEIN MODIFICATION: 3, 199
- THIAMINE METABOLISM: 3, 1
- NUCLEOTIDE SALVAGE PATHWAY: 3, 2
- TAURINE AND HYPOTAURINE METABOLISM: 3, 4
- CARNITINE SHUTTLE: 3, 2
- R GROUP SYNTHESIS: 3, 0
- D-ALANINE METABOLISM: 3, 3
- ROS DETOXIFICATION: 3, 2
- PROTEIN DEGRADATION: 3, 1
- INTRACELLULAR SOURCE/SINK: 3, 0
- GLYCAN AND GLYCOSAMINOGLYCAN METABOLISM: 2, 4
- VITAMIN B2 METABOLISM: 2, 2
- ASCORBATE AND ALDARATE METABOLISM: 2, 3
- VITAMIN D METABOLISM: 2, 3
- CYTOCHROME METABOLISM: 2, 7
- METHIONINE METABOLISM: 1, 3
- PENTOSE AND GLUCURONATE INTERCONVERSIONS: 1, 2
- AMINO ACID DERIVATIVE: 1, 3
- CYSTEINE METABOLISM: 1, 1
- FATTY ACID OXIDATION: 1, 3

Biomass reaction biomass function of CHO non-producing cell line: 29.8303 atp c10h12n5o13p3 [cytosol] + 29.8303 h2o [cytosol] + 0.0954 DNA [nucleus] + 0.025686 glycogen, structure 2 (glycogenin-1,6-{7[1,4-glc], 4[1,4-glc]}) [cytosol] + 4.8676 Biomass Protein [cytosol] + rna (biomass) [cytosol] + 0.195325 Biomass Lipids [cytosol] => 29.8303 proton [cytosol] + 29.8303 phosphate [cytosol] + 29.8303 adp c10h12n5o10p2 [cytosol]